Cofactor and Prosthetic Group Biosynthesis in Allostigmatella aurantiaca DW4/3-1
Subsystem of KBase model GCF_000165485.1, a genome-scale metabolic model of Allostigmatella aurantiaca DW4/3-1. It holds 3 reactions and 10 genes.
The model file names no subsystems; reactions are grouped by the subsystem or pathway that their identifiers have in BiGG, VMH, KEGG or MetaCyc, so a group may be only a fragment of its pathway.

1. Biotin synthase (rxn08180_c0), EC 2.8.1.6
   S-Adenosyl-L-methionine + S + Dethiobiotin → L-Methionine + H+ + BIOT + 5'-Deoxyadenosine  (cytosol)
   Genes: STAUR_RS09265

2. thiazole phosphate synthesis (rxn09310_c0)
   ATP + L-Tyrosine + L-Cysteine + 1-deoxy-D-xylulose5-phosphate → H2O + CO2 + PPi + AMP + L-Alanine + 2 H+ + 4-Methyl-5--2-phosphoethyl-thiazole + 4-Hydroxy-benzylalcohol  (cytosol)
   Genes: STAUR_RS34275 and STAUR_RS16340 and STAUR_RS29595 and STAUR_RS22810 and STAUR_RS37175 and STAUR_RS29710 and STAUR_RS11530 and STAUR_RS25250 and STAUR_RS31600

3. S-adenosylmethione:2-demethylmenaquinone methyltransferase (rxn10094_c0)
   S-Adenosyl-L-methionine + 2-Demethylmenaquinone 8 → S-Adenosyl-homocysteine + H+ + Menaquinone 8  (cytosol)

Genes: STAUR_RS09265, STAUR_RS34275, STAUR_RS16340, STAUR_RS29595, STAUR_RS22810, STAUR_RS37175, STAUR_RS29710, STAUR_RS11530, STAUR_RS25250, STAUR_RS31600